Bifidobacterium_6 (cgj-tang/MAMBO_MCMC_run), a genome-scale metabolic model of an organism or community that the file does not name: subsystems with one or two reactions
The model file names no subsystems; reactions are grouped by the subsystem or pathway that their identifiers have in BiGG, VMH, KEGG or MetaCyc, so a group may be only a fragment of its pathway.

- ATP + Acetate + H+ <=> ADP + Acetylphosphate in the cytosol_0. ATP:acetate phosphotransferase (EC 2.7.2.1, 2.7.2.15), encoded by kb|g.26958.CDS.937.
- Phosphate + Acetyl-CoA + H+ <=> CoA + Acetylphosphate in the cytosol_0. Acetyl-CoA:orthophosphate acetyltransferase (EC 2.3.1.8), encoded by kb|g.26958.CDS.595.
Subsystem: Taurine and hypotaurine metabolism

- H+ + 4-Carboxymuconolactone => CO2 + 3-oxoadipate-enol-lactone in the cytosol_0. 4-Carboxymuconolactone carboxy-lyase (EC 4.1.1.44), encoded by (kb|g.26958.CDS.127) or (kb|g.26958.CDS.852).
Subsystem: Benzoate degradation

- ATP + H+ + Lipoate <=> PPi + Lipoyl-AMP in the cytosol_0. ATP:lipoate adenylyltransferase (EC 2.7.7.63), encoded by kb|g.26958.CDS.1400.
Subsystem: Lipoic acid metabolism

- NADP + D-glucose-6-phosphate <=> NADPH + H+ + 6-phospho-D-glucono-1-5-lactone in the cytosol_0. D-Glucose-6-phosphate:NADP+ 1-oxoreductase (EC 1.1.1.363, 1.1.1.49), encoded by kb|g.26958.CDS.1623.
Subsystem: pentose phosphate pathway (oxidative branch) I

- S-Ribosylhomocysteine => Homocysteine + 4-5-dihydroxy-2-3-pentanedione in the cytosol_0. S-(5-deoxy-D-ribos-5-yl)-L-homocysteine homocysteine-lyase (EC 4.4.1.21), encoded by kb|g.26958.CDS.1341.
Subsystem: S-adenosyl-L-methionine cycle I

- D-fructose-1,6-bisphosphate <=> Glycerone-phosphate + Glyceraldehyde3-phosphate in the cytosol_0. D-Fructose-1,6-bisphosphate D-glyceraldehyde-3-phosphate-lyase (EC 4.1.2.13), encoded by kb|g.26958.CDS.858.
Subsystem: Methane metabolism

- H2O + 4-Nitrophenyl phosphate => Phosphate + H+ + PNP in the cytosol_0. 4-Nitrophenyl phosphate phosphohydrolase (EC 3.1.3.1, 3.1.3.2, 3.1.3.41), encoded by kb|g.26958.CDS.1664.
Subsystem: Aminobenzoate degradation

- H2O + GTP => Formate + H+ + 7,8-Dihydroneopterin 3'-triphosphate in the cytosol_0. GTP 7,8-8,9-dihydrolase (EC 3.5.4.16), encoded by kb|g.26958.CDS.1079.
- H+ + 1-4-Dihydroxy-2-naphthoate + Farnesylfarnesylgeraniol => CO2 + PPi + 2-Demethylmenaquinol 8 in the cytosol_0. 1,4-dihydroxy-2-naphthoate octaprenyltransferase (EC 2.5.1.74), encoded by unknown gene.
Subsystem: superpathway of chorismate metabolism

- L-Alanine <=> D-Alanine in the cytosol_0. L-Alanine racemase (EC 5.1.1.1), encoded by kb|g.26958.CDS.1642.
- ATP + 2 D-Alanine => ADP + Phosphate + H+ + Ala-Ala in the cytosol_0. D-AlanineD-Alanine ligase (ADP-forming) (EC 6.3.2.4), encoded by kb|g.26958.CDS.1111.
Subsystem: D-Alanine metabolism

- H2O + Inositol 4-phosphate => Phosphate + H+ + L-Inositol in the cytosol_0. myo-Inositol 4-phosphate phosphahydrolase (EC 3.1.3.25), encoded by kb|g.26958.CDS.1419.
- H2O + Inositol 1-phosphate => Phosphate + H+ + L-Inositol in the cytosol_0. myo-Inositol 1-phosphate phosphahydrolase (EC 3.1.3.25), encoded by kb|g.26958.CDS.1419.
Subsystem: Inositol phosphate metabolism

- NAD + CoA + Acetaldehyde <=> NADH + Acetyl-CoA + H+ in the cytosol_0. acetaldehyde:NAD+ oxidoreductase (CoA-acetylating) (EC 1.2.1.10), encoded by kb|g.26958.CDS.1407.
- 2-Oxoglutarate + L-Phenylalanine <=> L-Glutamate + Phenylpyruvate in the cytosol_0. L-Phenylalanine:2-oxoglutarate aminotransferase (EC 2.6.1.1, 2.6.1.5, 2.6.1.57), encoded by (kb|g.26958.CDS.1258) or ((kb|g.26958.CDS.630) and unknown gene).
Subsystem: Phenylalanine metabolism

- NAD + Glycerol <=> NADH + H+ + D-Glyceraldehyde in the cytosol_0. Glycerol:NAD+ oxidoreductase (EC 1.1.1.-, 1.1.1.1, 1.1.1.21), encoded by kb|g.26958.CDS.1407.
Subsystem: Glycerolipid metabolism

- ATP + CoA + H+ + Acetoacetate => PPi + AMP + Acetoacetyl-CoA in the cytosol_0. Acetoacetate:CoA ligase (AMP-forming) (EC 6.2.1.16), encoded by ((kb|g.26958.CDS.143) or (kb|g.26958.CDS.831) or (kb|g.26958.CDS.876) or (kb|g.26958.CDS.15)) and unknown gene.
Subsystem: Butanoate metabolism

- Glycerol [cytosol_0] <=> Glycerol [extracellular_0]. glycerol transport in/out via diffusion reversible, encoded by kb|g.26958.CDS.240.
Subsystem: glycerol degradation I

- Isopentenyldiphosphate + Geranylgeranyl diphosphate => PPi + pendp in the cytosol_0. GGTT (EC 2.5.1.81), encoded by kb|g.26958.CDS.600.
Subsystem: ophiobolin F biosynthesis

- H2O + Cys-Gly <=> Glycine + L-Cysteine in the cytosol_0. membrane alanyl aminopeptidase (EC 3.4.11.1, 3.4.11.2, 3.4.11.23), encoded by (kb|g.26958.CDS.589) or (kb|g.26958.CDS.1043) or (kb|g.26958.CDS.589) or (kb|g.26958.CDS.1021).
- L-Glutamate + Cys-Gly => H2O + GSH in the cytosol_0. glutathione hydralase (periplasmic) (EC 2.3.2.2, 3.4.19.13), encoded by unknown gene.
Subsystem: Glutathione metabolism

- D-fructose-1-phosphate <=> Glycerone-phosphate + D-Glyceraldehyde in the cytosol_0. D-Fructose 1-phosphate D-glyceraldehyde-3-phosphate-lyase (EC 4.1.2.13), encoded by kb|g.26958.CDS.858.
Subsystem: Fructose and mannose metabolism

- ADP [cytosol_0] + Phosphate [cytosol_0] + 4 H+ [extracellular_0] <=> H2O [cytosol_0] + ATP [cytosol_0] + 3 H+ [cytosol_0]. ATP synthase (four protons for one ATP) (EC 3.6.3.14, 7.1.2.2), encoded by unknown genes and (kb|g.26958.CDS.12) and unknown gene and (kb|g.26958.CDS.269) and (kb|g.26958.CDS.687) and (kb|g.26958.CDS.591) and unknown gene and (kb|g.26958.CDS.403).
Subsystem: ATP biosynthesis

- ATP + CoA + H+ + ocdca => PPi + AMP + strcoa in the cytosol_0. fatty-acid--CoA ligase (octadecanoate) (EC 6.2.1.3), encoded by (kb|g.26958.CDS.143) or (kb|g.26958.CDS.831) or (kb|g.26958.CDS.876) or (kb|g.26958.CDS.15).
- ATP + CoA + H+ + Myristic acid => PPi + AMP + Myristoyl-CoA in the cytosol_0. fatty-acid--CoA ligase (tetradecanoate) (EC 6.2.1.3), encoded by (kb|g.26958.CDS.143) or (kb|g.26958.CDS.831) or (kb|g.26958.CDS.876) or (kb|g.26958.CDS.15).
Subsystem: long-chain fatty acid activation

- NADPH + FMN + H+ => NADP + FMNH2 in the cytosol_0. FMNH2:NADP+ oxidoreductase (EC 1.5.1.-, 1.5.1.29, 1.5.1.38), encoded by kb|g.26958.CDS.1445.
Subsystem: Butirosin and neomycin biosynthesis

- ATP + Formate + GAR => ADP + Phosphate + H+ + N-Formyl-GAR in the cytosol_0. glycinamide ribonucleotide transformylase (EC 2.1.2.-), encoded by kb|g.26958.CDS.1308.
Subsystem: superpathway of purine nucleotides de novo biosynthesis II

- H+ + H2CO3 <=> H2O + CO2 in the cytosol_0. Carbonic acid hydro-lyase (EC 4.2.1.1), encoded by kb|g.26958.CDS.753.
- 2 H+ + Carbamate <=> CO2 + NH3 in the cytosol_0. carbamate hydro-lyase (EC 3.5.1.110, 4.2.1.104), encoded by unknown gene.
Subsystem: Nitrogen metabolism

- H2O + 2-Phosphoglycolate => Phosphate + H+ + Glycolate in the cytosol_0. 2-Phosphoglycolate phosphohydrolase (EC 3.1.3.18), encoded by kb|g.26958.CDS.200.
Subsystem: Glyoxylate and dicarboxylate metabolism

- S-Dihydroorotate + Ubiquinone-8 => Orotate + Ubiquinol-8 in the cytosol_0. dihydoorotic acid dehydrogenase (quinone8) (EC 1.3.3.1, 1.3.5.2), encoded by ((kb|g.26958.CDS.1456) or (kb|g.26958.CDS.970)) or ((kb|g.26958.CDS.933) and (kb|g.26958.CDS.814)).
Subsystem: superpathway of histidine, purine, and pyrimidine biosynthesis

- Succinate + Ubiquinone-8 <=> Fumarate + Ubiquinol-8 in the cytosol_0. succinate dehydrogenase (irreversible) (EC 1.3.5.1, 1.3.99.1), encoded by ((kb|g.26958.CDS.1003) and (kb|g.26958.CDS.1174)) or (kb|g.26958.CDS.1174).
Subsystem: aerobic respiration I (cytochrome c)

- UDP-N-acetylglucosamine + Undecaprenylphosphate <=> UMP + Undecaprenyl diphospho N-acetyl-glucosamine in the cytosol_0. UDP-N-acetylglucosamine:undecaprenylphosphate N-acetylglucosamine -1-phosphate transferase (EC 2.7.8.33), encoded by kb|g.26958.CDS.1257.
Subsystem: enterobacterial common antigen biosynthesis

- Isopentenyldiphosphate + Farnesyldiphosphate => PPi + trans,trans,cis-Geranylgeranyl diphosphate in the cytosol_0. Farnesyl diphosphate:Isopentenyl diphosphate farnesyl transferase (EC 2.5.1.-), encoded by kb|g.26958.CDS.261.
Subsystem: rubber biosynthesis

- Fumarate + FADH2 => FAD + Succinate in the cytosol_0. Succinate:(acceptor) oxidoreductase (EC 1.3.99.1), encoded by (kb|g.26958.CDS.1003) and unknown gene and (kb|g.26958.CDS.1174).
Subsystem: Carbon fixation pathways in prokaryotes

- H2O + PPi => 2 Phosphate + 2 H+ in the cytosol_0. Pyrophosphate phosphohydrolase (EC 3.6.1.1), encoded by kb|g.26958.CDS.90.
Subsystem: (aminomethyl)phosphonate degradation

- H+ + L-2-Amino-acetoacetate => CO2 + Aminoacetone in the cytosol_0. L-2-amino-3-oxobutanoate decarboxylation (spontaneous), encoded by unknown gene.
Subsystem: aminopropanol phosphate biosynthesis II

- 2-Aminoadipate 6-semialdehyde => H2O + H+ + delta1-Piperideine-6-L-carboxylate in the cytosol_0. 2-Aminoadipate 6-semialdehyde (EC 1.4.1.18), encoded by unknown gene.
Subsystem: Tropane, piperidine and pyridine alkaloid biosynthesis

- 2-Oxo-6-aminocaproate => H2O + H+ + delta1-Piperideine-2-carboxylate in the cytosol_0. 6-Amino-2-oxohexanoate cyclation, encoded by unknown gene.
Subsystem: Lysine degradation

- NAD + CoA + 3MOP => NADH + CO2 + 2-Methylbutyryl-CoA in the cytosol_0. (S)-3-methyl-2-oxopentanoate:NAD+ 2-oxidoreductase (EC 1.2.1.-, 1.2.1.25), encoded by unknown gene.
Subsystem: L-isoleucine degradation I

- kdo2-lipid a + ADP-L-glycero-D-manno-heptose => ADP + heptosyl-kdo2-lipidA in the cytosol_0. heptosyltransferase I (LPS core synthesis) (EC 2.4.-.-), encoded by unknown gene.
- ADP-L-glycero-D-manno-heptose + heptosyl-kdo2-lipidA => ADP + heptosyl-heptosyl-kdo2-lipidA in the cytosol_0. heptosyltransferase II (LPS core synthesis) (EC 2.-.-.-), encoded by unknown gene.
Subsystem: Lipid A-core biosynthesis (E. coli K-12)

- NADH + CO2 + Succinyl-CoA => NAD + CoA + 2-Oxoglutarate in the cytosol_0. 2-Oxogluterate dehydrogenase (EC 1.2.1.M9, 1.2.4.2, 1.8.1.4), encoded by unknown gene.
Subsystem: superpathway of cytosolic glycolysis (plants), pyruvate dehydrogenase and TCA cycle

- D-Ribulose => D-Arabinose in the cytosol_0. D-Arabinose ketol-isomerase (EC 5.3.1.3), encoded by unknown gene.
Subsystem: D-arabinose degradation II

- NAD + CoA + 4MOP => NADH + CO2 + Isovaleryl-CoA in the cytosol_0. 4-Methyl-2-oxopentanoate:NAD+ oxidoreductase (EC 1.2.1.25), encoded by unknown gene.
Subsystem: L-leucine degradation I